# Taurine and hypotaurine metabolism - Ketogulonicigenium vulgare WSH-001
KEGG pathway kvl00430
Organism: Ketogulonicigenium vulgare WSH-001 (Prokaryotes > Bacteria > Alphaproteobacteria > Ketogulonicigenium)
Projected from a reference pathway through KEGG orthologs, so not all of it need apply to this organism.
Class: Metabolism > Metabolism of other amino acids

## Reactions
Taurine => 5-L-Glutamyl-taurine. (5-L-Glutamyl)-peptide + Taurine <=> Peptide + 5-L-Glutamyl-taurine (R01687, EC 2.3.2.2). Catalysed by gamma-glutamyltranspeptidase / glutathione hydrolase: KVU_1845, ggt (KVU_PA0088), KVU_PA0187.
Taurine + Pyruvate <=> Sulfoacetaldehyde + L-Alanine (R05652, EC 2.6.1.77). Catalysed by taurine-pyruvate aminotransferase: yhxA (KVU_0494), tpa (KVU_0941).
